Glycerophospholipid metabolism in Staphylococcus aureus PPUKM 377 2009 (part 2 of 2)
Subsystem of AGORA2 Staphylococcus aureus PPUKM 377 2009, a genome-scale metabolic model of Staphylococcus aureus PPUKM 377 2009, version 2.01. It holds 156 reactions and 20 genes.

- CTP + proton + 1,2-diisotetradecanoyl-sn-glycerol 3-phosphate (12-methyl-tridecanoyl, iso-C14) → CDP-1,2-diisotetradecanoylglycerol (12-methyl-tridecanoyl, iso-C14) + Diphosphate in the cytosol. isotetradecanoyl-phosphatidate cytidylyltransferase (EC 2.7.7.41), encoded by C768_RS0105885.
- CDP-1,2-diisotetradecanoylglycerol (12-methyl-tridecanoyl, iso-C14) + Glycerol 3-phosphate → CMP + proton + Phosphatidylglycerophosphate (12-methyltridecanoyl, iso-C14) in the cytosol. isotetradecanoyl-CDPdiacylglycerolsn-glycerol-3-phosphate 3-phosphatidyltransferase (EC 2.7.8.5), encoded by C768_RS0105995.
- Glycerol 3-phosphate + proton + fa3coa,Iso-C15:0 CoA Isopentadecanoyl-CoA → 1-isopentadecanoyl-sn-glycerol 3-phosphate (13-methyl-tetradecanoyl, iso-C15) + Coenzyme A in the cytosol. isopentadecanoyl-glycerol-3-phosphate O-acyltransferase (EC 2.3.1.15), encoded by C768_RS0105725 and C768_RS0106370.
- 1-isopentadecanoyl-sn-glycerol 3-phosphate (13-methyl-tetradecanoyl, iso-C15) + fa3coa,Iso-C15:0 CoA Isopentadecanoyl-CoA → Coenzyme A + proton + 1,2-diisopentadecanoyl-sn-glycerol 3-phosphate (13-methyl-tetradecanoyl, iso-C15) in the cytosol. isopentadecanoyl-1-acylglycerol-3-phosphate O-acyltransferase (EC 2.3.1.51), encoded by C768_RS0108220.
- CTP + proton + 1,2-diisopentadecanoyl-sn-glycerol 3-phosphate (13-methyl-tetradecanoyl, iso-C15) → CDP-1,2-diisopentadecanoylglycerol (13-methyl-tetradecanoyl, iso-C15) + Diphosphate in the cytosol. isopentadecanoyl-phosphatidate cytidylyltransferase (EC 2.7.7.41), encoded by C768_RS0105885.
- CDP-1,2-diisopentadecanoylglycerol (13-methyl-tetradecanoyl, iso-C15) + Glycerol 3-phosphate → CMP + proton + Phosphatidylglycerophosphate (13-methyltetradecanoyl, iso-C15) in the cytosol. isopentadecanoyl-CDPdiacylglycerolsn-glycerol-3-phosphate 3-phosphatidyltransferase (EC 2.7.8.5), encoded by C768_RS0105995.
- Glycerol 3-phosphate + proton + fa6coa,Iso-C16:0 CoA Isohexadecanoyl-CoA → 1-isohexadecanoyl-sn-glycerol 3-phosphate (14-methyl-pentadecanoyl, iso-C16) + Coenzyme A in the cytosol. isohexadecanoyl-glycerol-3-phosphate O-acyltransferase (EC 2.3.1.15), encoded by C768_RS0106370 and C768_RS0105725.
- 1-isohexadecanoyl-sn-glycerol 3-phosphate (14-methyl-pentadecanoyl, iso-C16) + fa6coa,Iso-C16:0 CoA Isohexadecanoyl-CoA → Coenzyme A + proton + 1,2-diisohexadecanoyl-sn-glycerol 3-phosphate (14-methyl-pentadecanoyl, iso-C16) in the cytosol. isohexadecanoyl-1-acylglycerol-3-phosphate O-acyltransferase (EC 2.3.1.51), encoded by C768_RS0108220.
- CTP + proton + 1,2-diisohexadecanoyl-sn-glycerol 3-phosphate (14-methyl-pentadecanoyl, iso-C16) → CDP-1,2-diisohexadecanoylglycerol (14-methyl-pentadecanoyl, iso-C16) + Diphosphate in the cytosol. isohexadecanoyl-phosphatidate cytidylyltransferase (EC 2.7.7.41), encoded by C768_RS0105885.
- CDP-1,2-diisohexadecanoylglycerol (14-methyl-pentadecanoyl, iso-C16) + Glycerol 3-phosphate → CMP + proton + Phosphatidylglycerophosphate (14-methylpentadecanoyl, iso-C16) in the cytosol. isohexadecanoyl-CDPdiacylglycerolsn-glycerol-3-phosphate 3-phosphatidyltransferase (EC 2.7.8.5), encoded by C768_RS0105995.
- Glycerol 3-phosphate + fa11coa, Iso-C17:0 CoA Isoheptadecanoyl-CoA → 1-isoheptadecanoyl-sn-glycerol 3-phosphate (15-methyl-hexadecanoyl, iso-C17) + Coenzyme A in the cytosol. isoheptadecanoyl-glycerol-3-phosphate O-acyltransferase (EC 2.3.1.15), encoded by C768_RS0106370 and C768_RS0105725.
- 1-isoheptadecanoyl-sn-glycerol 3-phosphate (15-methyl-hexadecanoyl, iso-C17) + fa11coa, Iso-C17:0 CoA Isoheptadecanoyl-CoA → Coenzyme A + 1,2-diisoheptadecanoyl-sn-glycerol 3-phosphate (15-methyl-hexadecanoyl, iso-C17) in the cytosol. isoheptadecanoyl-1-acylglycerol-3-phosphate O-acyltransferase (EC 2.3.1.51), encoded by C768_RS0108220.
- CTP + proton + 1,2-diisoheptadecanoyl-sn-glycerol 3-phosphate (15-methyl-hexadecanoyl, iso-C17) → CDP-1,2-diisoheptadecanoylglycerol (15-methyl-hexadecanoyl, iso-C17) + Diphosphate in the cytosol. isoheptadecanoyl-phosphatidate cytidylyltransferase (EC 2.7.7.41), encoded by C768_RS0105885.
- CDP-1,2-diisoheptadecanoylglycerol (15-methyl-hexadecanoyl, iso-C17) + Glycerol 3-phosphate → CMP + proton + Phosphatidylglycerophosphate (15-methyl-hexadecanoyl, iso-C17) in the cytosol. isoheptadecanoyl-CDPdiacylglycerolsn-glycerol-3-phosphate 3-phosphatidyltransferase (EC 2.7.8.5), encoded by C768_RS0105995.
- Water + Phosphatidylglycerophosphate (15-methyl-hexadecanoyl, iso-C17) → Phosphatidylglycerol (15-methyl-hexadecanoyl, iso-C17) + hydrogenphosphate in the cytosol. isoheptadecanoyl-Phosphatidylglycerophosphate phosphohydrolase (EC 3.1.3.27), no gene assigned.
- CDP-1,2-diisoheptadecanoylglycerol (15-methyl-hexadecanoyl, iso-C17) + L-serine → CMP + proton + Phosphatidylserine (15-methyl-hexadecanoyl, iso-C17) in the cytosol. isoheptadecanoyl-CDPdiacylglycerol-serine O-phosphatidyltransferase (EC 2.7.8.8), no gene assigned.
- proton + Phosphatidylserine (15-methyl-hexadecanoyl, iso-C17) → Carbon dioxide + Phosphatidylethanolamine (15-methyl-hexadecanoyl, iso-C17) in the cytosol. isoheptadecanoyl-phosphatidylserine decarboxylase (EC 4.1.1.65), no gene assigned.
- Water + 1,2-diisoheptadecanoyl-sn-glycerol 3-phosphate (15-methyl-hexadecanoyl, iso-C17) → 1,2-Diisoheptadecanoyl-sn-glycerol + hydrogenphosphate in the cytosol. isoheptadecanoyl-phosphatidic acid phosphatase (EC 3.1.3.4), no gene assigned.
- 1,2-Diisoheptadecanoyl-sn-glycerol + ATP → ADP + proton + 1,2-diisoheptadecanoyl-sn-glycerol 3-phosphate (15-methyl-hexadecanoyl, iso-C17) in the cytosol. isoheptadecanoyl-Diacylglycerol kinase (EC 2.7.1.107), encoded by C768_RS0107480.
- CTP + Glycerol 3-phosphate + proton → CDPglycerol + Diphosphate in the cytosol. glycerol-3-phosphate cytidylyltransferase (EC 2.7.7.39), encoded by C768_RS0102990.
- Glycerol 3-phosphate + Nicotinamide adenine dinucleotide ⇌ Dihydroxyacetone phosphate + proton + Nicotinamide adenine dinucleotide - reduced in the cytosol. Glycerol-3-Phosphate Dehydrogenase (NAD) (EC 1.1.1.94), encoded by C768_RS0106980.
- Dihydroxyacetone phosphate + Water → glycerone + hydrogenphosphate in the cytosol. Alkaline Phosphatase (EC 3.1.3.1), encoded by C768_RS0112425.
- Glycerol 3-phosphate + Nicotinamide adenine dinucleotide phosphate → Dihydroxyacetone phosphate + proton + Nicotinamide adenine dinucleotide phosphate - reduced in the cytosol. glycerol-3-phosphate dehydrogenase (NADP) (EC 1.1.1.94), encoded by C768_RS0106980.
- CDP-1,2-dioctadecanoylglycerol + L-serine → CMP + proton + phosphatidylserine (dioctadecanoyl, n-C18:0) in the cytosol. Phosphatidylserine syntase (n-C18:0) (EC 2.7.8.8), no gene assigned.
- proton + phosphatidylserine (dioctadecanoyl, n-C18:0) → Carbon dioxide + phosphatidylethanolamine (dioctadecanoyl, n-C18:0) in the cytosol. Phosphatidylserine decarboxylase (n-C18:0) (EC 4.1.1.65), no gene assigned.
- 1,2-Dianteisopentadecanoyl-sn-glycerol + UDPglucose ⇌ proton + Monoglucosyl-1,2 dianteisopentadecanoylglycerol + UDP in the cytosol. anteisopentadecanoyl-UDP-glucosyltransferase (monoglucosyl), encoded by C768_RS0104660.
- Monoglucosyl-1,2 dianteisopentadecanoylglycerol + UDPglucose ⇌ Diglucosyl-1,2 dianteisopentadecanoylglycerol + proton + UDP in the cytosol. anteisopentadecanoyl-UDP-glucosyltransferase (diglucosyl), encoded by C768_RS0104660.
- ATP + Coenzyme A + Pimelate → AMP + Pimeloyl-CoA + Diphosphate in the cytosol. 6-carboxyhexanoate-CoA ligase (EC 6.2.1.14), no gene assigned.
- 1,2-Diacyl-sn-glycerol (didodecanoyl, n-C12:0) + ATP → ADP + proton + 1,2-didodecanoyl-sn-glycerol 3-phosphate in the cytosol. diacylglycerol kinase (n-C12:0) (EC 2.7.1.107), encoded by C768_RS0107480.
- 1,2-Diacyl-sn-glycerol (ditetradecanoyl, n-C14:0) + ATP → ADP + proton + 1,2-ditetradecanoyl-sn-glycerol 3-phosphate in the cytosol. diacylglycerol kinase (n-C14:0) (EC 2.7.1.107), encoded by C768_RS0107480.
- 1,2-Diacyl-sn-glycerol (ditetradec-7-enoyl, n-C14:1) + ATP → ADP + proton + 1,2-ditetradec-7-enoyl-sn-glycerol 3-phosphate in the cytosol. diacylglycerol kinase (n-C14:1) (EC 2.7.1.107), encoded by C768_RS0107480.
- 1,2-Diacyl-sn-glycerol (dihexadecanoyl, n-C16:0) + ATP → ADP + proton + 1,2-dihexadecanoyl-sn-glycerol 3-phosphate in the cytosol. diacylglycerol kinase (n-C16:0) (EC 2.7.1.107), encoded by C768_RS0107480.
- 1,2-Diacyl-sn-glycerol (dihexadec-9-enoyl, n-C16:1) + ATP → ADP + proton + 1,2-dihexadec-9-enoyl-sn-glycerol 3-phosphate in the cytosol. diacylglycerol kinase (n-C16:1) (EC 2.7.1.107), encoded by C768_RS0107480.
- 1,2-Diacyl-sn-glycerol (dioctadec-11-enoyl, n-C18:1) + ATP → ADP + proton + 1,2-dioctadec-11-enoyl-sn-glycerol 3-phosphate in the cytosol. diacylglycerol kinase (n-C18:1) (EC 2.7.1.107), encoded by C768_RS0107480.
- sn-Glycero-3-phosphocholine + Water → Choline + Glycerol 3-phosphate + proton in the cytosol. Glycerophosphodiester Phosphodiesterase (Glycerophosphocholine) (EC 3.1.4.2, 3.1.4.46), encoded by C768_RS0100215 or (C768_RS0108190 or C768_RS0101020 or C768_RS0104375).
- 1,2-Dianteisopentadecanoyl-sn-glycerol + ATP → ADP + proton + 1,2-dianteisopentadecanoyl-sn-glycerol 3-phosphate (12-methyl-tetradecanoyl, anteiso-C15) in the cytosol. anteisopentadecanoyl-Diacylglycerol kinase (EC 2.7.1.107), encoded by C768_RS0107480.
- 1,2-Diisohexadecanoyl-sn-glycerol + ATP → ADP + proton + 1,2-diisohexadecanoyl-sn-glycerol 3-phosphate (14-methyl-pentadecanoyl, iso-C16) in the cytosol. isohexadecanoyl-Diacylglycerol kinase (EC 2.7.1.107), encoded by C768_RS0107480.
- 1,2-Diisopentadecanoyl-sn-glycerol + ATP → ADP + proton + 1,2-diisopentadecanoyl-sn-glycerol 3-phosphate (13-methyl-tetradecanoyl, iso-C15) in the cytosol. isopentadecanoyl-Diacylglycerol kinase (EC 2.7.1.107), encoded by C768_RS0107480.
- 1,2-Diisotetradecanoyl-sn-glycerol + ATP → ADP + proton + 1,2-diisotetradecanoyl-sn-glycerol 3-phosphate (12-methyl-tridecanoyl, iso-C14) in the cytosol. isotetradecanoyl-Diacylglycerol kinase (EC 2.7.1.107), encoded by C768_RS0107480.
- 1-Acyl-sn-glycero-3-phosphoethanolamine (n-C12:0) + Water → laurate + sn-Glycero-3-phosphoethanolamine + proton in the cytosol. Lysophospholipase L1 (2-acylglycerophosphoethanolamine, n-C12:0) (EC 3.1.1.5), encoded by C768_RS0106085 or C768_RS0108410.
- sn-Glycero-3-phosphoethanolamine + Water → Ethanolamine + Glycerol 3-phosphate + proton in the cytosol. Glycerophosphodiester phosphodiesterase (Glycerophosphoethanolamine) (EC 3.1.4.46), encoded by C768_RS0100215 or (C768_RS0101020 or C768_RS0108190 or C768_RS0104375).
- 1-Acyl-sn-glycero-3-phosphoethanolamine (n-C14:0) + Water → sn-Glycero-3-phosphoethanolamine + proton + tetradecanoate (n-C14:0) in the cytosol. Lysophospholipase L1 (2-acylglycerophosphoethanolamine, n-C14:0) (EC 3.1.1.5), encoded by C768_RS0106085 or C768_RS0108410.
- 1-Acyl-sn-glycero-3-phosphoethanolamine (n-C14:1) + Water → sn-Glycero-3-phosphoethanolamine + proton + tetradecenoate (n-C14:1) in the cytosol. Lysophospholipase L1 (2-acylglycerophosphoethanolamine, n-C14:1) (EC 3.1.1.5), encoded by C768_RS0106085 or C768_RS0108410.
- 1-Acyl-sn-glycero-3-phosphoethanolamine (n-C16:0) + Water → sn-Glycero-3-phosphoethanolamine + proton + Hexadecanoate (n-C16:0) in the cytosol. Lysophospholipase L1 (2-acylglycerophosphoethanolamine, n-C16:0) (EC 3.1.1.5), encoded by C768_RS0106085 or C768_RS0108410.
- 1-Acyl-sn-glycero-3-phosphoethanolamine (n-C16:1) + Water → sn-Glycero-3-phosphoethanolamine + proton + Hexadecenoate (n-C16:1) in the cytosol. Lysophospholipase L1 (2-acylglycerophosphoethanolamine, n-C16:1) (EC 3.1.1.5), encoded by C768_RS0106085 or C768_RS0108410.
- 1-Acyl-sn-glycero-3-phosphoethanolamine (n-C18:0) + Water → sn-Glycero-3-phosphoethanolamine + proton + octadecanoate (n-C18:0) in the cytosol. Lysophospholipase L1 (2-acylglycerophosphoethanolamine, n-C18:0) (EC 3.1.1.5), encoded by C768_RS0106085 or C768_RS0108410.
- 1-Acyl-sn-glycero-3-phosphoethanolamine (n-C18:1) + Water → sn-Glycero-3-phosphoethanolamine + proton + octadecenoate (n-C18:1) in the cytosol. Lysophospholipase L1 (2-acylglycerophosphoethanolamine, n-C18:1) (EC 3.1.1.5), encoded by C768_RS0108410 or C768_RS0106085.
- 1-Acyl-sn-glycero-3-phosphoglycerol (n-C12:0) + Water → laurate + Glycerophosphoglycerol + proton in the cytosol. Lysophospholipase L1 (2-acylglycerophosphoglycerol, n-C12:0) (EC 3.1.1.5), encoded by C768_RS0108410 or C768_RS0106085.
- Glycerophosphoglycerol + Water → Glycerol 3-phosphate + Glycerol + proton in the cytosol. Glycerophosphodiester phosphodiesterase (Glycerophosphoglycerol) (EC 3.1.4.46), encoded by C768_RS0100215 or (C768_RS0101020 or C768_RS0108190 or C768_RS0104375).
- 1-Acyl-sn-glycero-3-phosphoglycerol (n-C14:0) + Water → Glycerophosphoglycerol + proton + tetradecanoate (n-C14:0) in the cytosol. Lysophospholipase L1 (2-acylglycerophosphoglycerol, n-C14:0) (EC 3.1.1.5), encoded by C768_RS0108410 or C768_RS0106085.
- 1-Acyl-sn-glycero-3-phosphoglycerol (n-C14:1) + Water → Glycerophosphoglycerol + proton + tetradecenoate (n-C14:1) in the cytosol. Lysophospholipase L1 (2-acylglycerophosphoglycerol, n-C14:1) (EC 3.1.1.5), encoded by C768_RS0106085 or C768_RS0108410.
- 1-Acyl-sn-glycero-3-phosphoglycerol (n-C16:0) + Water → Glycerophosphoglycerol + proton + Hexadecanoate (n-C16:0) in the cytosol. Lysophospholipase L1 (2-acylglycerophosphoglycerol, n-C16:0) (EC 3.1.1.5), encoded by C768_RS0108410 or C768_RS0106085.
- 1-Acyl-sn-glycero-3-phosphoglycerol (n-C16:1) + Water → Glycerophosphoglycerol + proton + Hexadecenoate (n-C16:1) in the cytosol. Lysophospholipase L1 (2-acylglycerophosphoglycerol, n-C16:1) (EC 3.1.1.5), encoded by C768_RS0108410 or C768_RS0106085.
- 1-Acyl-sn-glycero-3-phosphoglycerol (n-C18:0) + Water → Glycerophosphoglycerol + proton + octadecanoate (n-C18:0) in the cytosol. Lysophospholipase L1 (2-acylglycerophosphoglycerol, n-C18:0) (EC 3.1.1.5), encoded by C768_RS0106085 or C768_RS0108410.
- 1-Acyl-sn-glycero-3-phosphoglycerol (n-C18:1) + Water → Glycerophosphoglycerol + proton + octadecenoate (n-C18:1) in the cytosol. Lysophospholipase L1 (2-acylglycerophosphoglycerol, n-C18:1) (EC 3.1.1.5), encoded by C768_RS0106085 or C768_RS0108410.
- 2-dodecanoyl-sn-glycerol 3-phosphate + Water → laurate + Glycerol 3-phosphate + 2 proton in the cytosol. Lysophospholipase L2 (2-acylglycerophosphotidate, n-C12:0) (EC 3.1.1.5), encoded by C768_RS0106085 or C768_RS0108410.
- 2-tetradecanoyl-sn-glycerol 3-phosphate + Water → Glycerol 3-phosphate + 2 proton + tetradecanoate (n-C14:0) in the cytosol. Lysophospholipase L2 (2-acylglycerophosphotidate, n-C14:0) (EC 3.1.1.5), encoded by C768_RS0106085 or C768_RS0108410.
- 2-tetradec-7-enoyl-sn-glycerol 3-phosphate + Water → Glycerol 3-phosphate + 2 proton + tetradecenoate (n-C14:1) in the cytosol. Lysophospholipase L2 (2-acylglycerophosphotidate, n-C14:1) (EC 3.1.1.5), encoded by C768_RS0106085 or C768_RS0108410.
- 2-hexadecanoyl-sn-glycerol 3-phosphate + Water → Glycerol 3-phosphate + 2 proton + Hexadecanoate (n-C16:0) in the cytosol. Lysophospholipase L2 (2-acylglycerophosphotidate, n-C16:0) (EC 3.1.1.5), encoded by C768_RS0106085 or C768_RS0108410.
- 2-hexadec-9-enoyl-sn-glycerol 3-phosphate + Water → Glycerol 3-phosphate + 2 proton + Hexadecenoate (n-C16:1) in the cytosol. Lysophospholipase L2 (2-acylglycerophosphotidate, n-C16:1) (EC 3.1.1.5), encoded by C768_RS0108410 or C768_RS0106085.
- 2-octadecanoyl-sn-glycerol 3-phosphate + Water → Glycerol 3-phosphate + 2 proton + octadecanoate (n-C18:0) in the cytosol. Lysophospholipase L2 (2-acylglycerophosphotidate, n-C18:0) (EC 3.1.1.5), encoded by C768_RS0108410 or C768_RS0106085.
- 2-octadec-11-enoyl-sn-glycerol 3-phosphate + Water → Glycerol 3-phosphate + 2 proton + octadecenoate (n-C18:1) in the cytosol. Lysophospholipase L2 (2-acylglycerophosphotidate, n-C18:1) (EC 3.1.1.5), encoded by C768_RS0106085 or C768_RS0108410.
- 2-Acyl-sn-glycero-3-phosphoethanolamine (n-C12:0) + Water → laurate + sn-Glycero-3-phosphoethanolamine + proton in the cytosol. Lysophospholipase L2 (2-acylglycerophosphoethanolamine, n-C12:0) (EC 3.1.1.5), encoded by C768_RS0106085 or C768_RS0108410.
- 2-Acyl-sn-glycero-3-phosphoethanolamine (n-C14:0) + Water → sn-Glycero-3-phosphoethanolamine + proton + tetradecanoate (n-C14:0) in the cytosol. Lysophospholipase L2 (2-acylglycerophosphoethanolamine, n-C14:0) (EC 3.1.1.5), encoded by C768_RS0108410 or C768_RS0106085.
- 2-Acyl-sn-glycero-3-phosphoethanolamine (n-C14:1) + Water → sn-Glycero-3-phosphoethanolamine + proton + tetradecenoate (n-C14:1) in the cytosol. Lysophospholipase L2 (2-acylglycerophosphoethanolamine, n-C14:1) (EC 3.1.1.5), encoded by C768_RS0108410 or C768_RS0106085.
- 2-Acyl-sn-glycero-3-phosphoethanolamine (n-C16:0) + Water → sn-Glycero-3-phosphoethanolamine + proton + Hexadecanoate (n-C16:0) in the cytosol. Lysophospholipase L2 (2-acylglycerophosphoethanolamine, n-C16:0) (EC 3.1.1.5), encoded by C768_RS0106085 or C768_RS0108410.
- 2-Acyl-sn-glycero-3-phosphoethanolamine (n-C16:1) + Water → sn-Glycero-3-phosphoethanolamine + proton + Hexadecenoate (n-C16:1) in the cytosol. Lysophospholipase L2 (2-acylglycerophosphoethanolamine, n-C16:1) (EC 3.1.1.5), encoded by C768_RS0108410 or C768_RS0106085.
- 2-Acyl-sn-glycero-3-phosphoethanolamine (n-C18:0) + Water → sn-Glycero-3-phosphoethanolamine + proton + octadecanoate (n-C18:0) in the cytosol. Lysophospholipase L2 (2-acylglycerophosphoethanolamine, n-C18:0) (EC 3.1.1.5), encoded by C768_RS0108410 or C768_RS0106085.
- 2-Acyl-sn-glycero-3-phosphoethanolamine (n-C18:1) + Water → sn-Glycero-3-phosphoethanolamine + proton + octadecenoate (n-C18:1) in the cytosol. Lysophospholipase L2 (2-acylglycerophosphoethanolamine, n-C18:1) (EC 3.1.1.5), encoded by C768_RS0108410 or C768_RS0106085.
- 2-Acyl-sn-glycero-3-phosphoglycerol (n-C12:0) + Water → laurate + Glycerophosphoglycerol + proton in the cytosol. Lysophospholipase L2 (2-acylglycerophosphoglycerol, n-C12:0) (EC 3.1.1.5), encoded by C768_RS0108410 or C768_RS0106085.
- 2-Acyl-sn-glycero-3-phosphoglycerol (n-C14:0) + Water → Glycerophosphoglycerol + proton + tetradecanoate (n-C14:0) in the cytosol. Lysophospholipase L2 (2-acylglycerophosphoglycerol, n-C14:0) (EC 3.1.1.5), encoded by C768_RS0108410 or C768_RS0106085.
- 2-Acyl-sn-glycero-3-phosphoglycerol (n-C14:1) + Water → Glycerophosphoglycerol + proton + tetradecenoate (n-C14:1) in the cytosol. Lysophospholipase L2 (2-acylglycerophosphoglycerol, n-C14:1) (EC 3.1.1.5), encoded by C768_RS0106085 or C768_RS0108410.
- 2-Acyl-sn-glycero-3-phosphoglycerol (n-C16:0) + Water → Glycerophosphoglycerol + proton + Hexadecanoate (n-C16:0) in the cytosol. Lysophospholipase L2 (2-acylglycerophosphoglycerol, n-C16:0) (EC 3.1.1.5), encoded by C768_RS0108410 or C768_RS0106085.
- 2-Acyl-sn-glycero-3-phosphoglycerol (n-C16:1) + Water → Glycerophosphoglycerol + proton + Hexadecenoate (n-C16:1) in the cytosol. Lysophospholipase L2 (2-acylglycerophosphoglycerol, n-C16:1) (EC 3.1.1.5), encoded by C768_RS0108410 or C768_RS0106085.
- 2-Acyl-sn-glycero-3-phosphoglycerol (n-C18:0) + Water → Glycerophosphoglycerol + proton + octadecanoate (n-C18:0) in the cytosol. Lysophospholipase L2 (2-acylglycerophosphoglycerol, n-C18:0) (EC 3.1.1.5), encoded by C768_RS0108410 or C768_RS0106085.
- 2-Acyl-sn-glycero-3-phosphoglycerol (n-C18:1) + Water → Glycerophosphoglycerol + proton + octadecenoate (n-C18:1) in the cytosol. Lysophospholipase L2 (2-acylglycerophosphoglycerol, n-C18:1) (EC 3.1.1.5), encoded by C768_RS0108410 or C768_RS0106085.